A KEGG organism pathway
Organism: Acinetobacter baumannii AB031 (Prokaryotes > Bacteria > other Gammaproteobacteria > Acinetobacter)
Derived from the reference map by orthology, which does not show that the pathway is active here.

Reactions:
* Feruloyl-CoA => 4-Hydroxy-3-methoxyphenyl-beta-hydroxypropanoyl-CoA. Feruloyl-CoA + H2O <=> 4-Hydroxy-3-methoxyphenyl-beta-hydroxypropanoyl-CoA (R05772, EC 4.1.2.61). Catalysed by feruloyl-CoA hydratase/lyase: IX88_07805.
* 4-Hydroxy-3-methoxyphenyl-beta-hydroxypropanoyl-CoA <=> 4-Hydroxy-3-methoxy-benzaldehyde + Acetyl-CoA (R05773, EC 4.1.2.61). Catalysed by feruloyl-CoA hydratase/lyase: IX88_07805.

Name of this pathway: Biosynthesis of various alkaloids - Acinetobacter baumannii AB031
KEGG pathway abaa00996
Class: Metabolism > Biosynthesis of other secondary metabolites
